One subsystem of AGORA2 Escherichia coli KTE123, a genome-scale metabolic model of Escherichia coli KTE123, version 2.01: 39 reactions and 38 genes.

reaction | equation | compartment | EC | gene rule | PMID
R07384 | CMP + 2 H+ + Plasmenylethanolamine ⇌ 1-Alkenyl-2-acylglycerol + CDP-ethanolamine(1-) | cytosol | - | A1YA_RS12950 or WP_000964131.1 | -
Ethanolamine ammonia-lyase | Ethanolamine → Acetaldehyde + Ammonium | cytosol | 4.3.1.7 | A1YA_RS01250 or (A1YA_RS01255 or WP_000372316.1) or (A1YA_RS07840 or WP_000423737.1) | -
Ethanolamine phosphorylase | Ethanolamine + phosphate → (2-Aminoethyl)phosphonate + Hydrogen peroxide | cytosol | 4.99.1.- | A1YA_RS19335 | -
glucosamine-1-phosphate N-acetyltransferase | Acetyl-CoA + D-Glucosamine 1-phosphate → N-Acetyl-D-glucosamine 1-phosphate + CoA + H+ | cytosol | 2.3.1.157 | 1182712.3.1373_5_4.peg | -
glutamine synthetase (uaaAgld) | ATP + Ammonium + Undecaprenyl-diphospho-N-acetylmuramoyl-(N-acetylglucosamine)-L-alanyl-D-glutamyl-L-lysyl-D-alanyl-D-alanine → ADP + H+ + phosphate + Undecaprenyl-diphospho-N-acetylmuramoyl-(N-acetylglucosamine)-L-alanyl-D-glutaminyl-L-lysyl-D-alanyl-D-alanine | cytosol | 6.3.1.2 | A1YA_RS16650 | -
3-hydroxybutyryl-CoA dehydrogenase | 3-hydroxyadipyl-CoA + NAD+ → 2 H+ + NADH + 3-Oxoadipyl-CoA | cytosol | 1.1.1.157 | - | -
Hexadecanoyl(palmitoyl)-glycerol-3-phosphate O-acyltransferase | Glycerol 3-phosphate + fa6coa,Iso-C16:0 CoA Isohexadecanoyl-CoA ⇌ 1-hexadecanoyl-sn-glycerol 3-phosphate + CoA | cytosol | - | (A1YA_RS15745 or WP_001272796.1) or (A1YA_RS20810 and A1YA_RS08045) | -
phosphoglucosamine mutase | D-Glucosamine 1-phosphate ⇌ D-Glucosamine 6-phosphate | cytosol | 5.4.2.10 | 1182712.3.774_3.peg | -
Stearoyl-glycerol-3-phosphate O-acyltransferase | Glycerol 3-phosphate + Stearoyl-CoA (n-C18:0CoA) → 1-octadecanoyl-sn-glycerol 3-phosphate + CoA | cytosol | - | (A1YA_RS15745 or WP_001272796.1) or (A1YA_RS20810 and A1YA_RS08045) | -
Tetradecanoyl-CoA(myristoyl)-glycerol-3-phosphate O-acyltransferase | Glycerol 3-phosphate + Tetradecanoyl-CoA (n-C14:0CoA) ⇌ 1-tetradecanoyl-sn-glycerol 3-phosphate + CoA | cytosol | - | (A1YA_RS15745 or WP_001272796.1) or (A1YA_RS08045 and A1YA_RS20810) | -
dTDP-4-amino-4,6-dideoxy-D-glucose transaminase | dTDP-4-dehydro-6-deoxy-alpha-D-glucose(2-) + L-glutamate → 2-Oxoglutarate + dTDP-4-amino-4,6-dideoxy-D-galactose | cytosol | 2.6.1.59 | A1YA_RS17140 | -
dTDP-4-amino-4,6-dideoxy-D-glucose acetyltransferase | Acetyl-CoA + dTDP-4-amino-4,6-dideoxy-D-galactose → CoA + dTDP-4-acetamido-4,6-dideoxy-D-galactose + H+ | cytosol | 2.3.1.210 | A1YA_RS17145 | -
DTDP-4-Dehydrorhamnose 3, 5-Epimerase | dTDP-4-dehydro-6-deoxy-alpha-D-glucose(2-) → dTDP-4-dehydro-6-deoxy-L-mannose(2-) | cytosol | 5.1.3.13 | WP_001100791.1 or A1YA_RS03400 | -
myristoyl-lipoteichoic acid synthesis (n=24), linked, N-acetylglucosamine substituted | Myristoyllipoteichoic acid (n=24), linked, unsubstituted + 24 UDP-N-acetyl-alpha-D-glucosamine(2-) ⇌ 24 H+ + Myristoyllipoteichoic acid (n=24), linked, N-acetyl-D-glucosamine + 24 UDP | cytosol | 2.7.8.- | A1YA_RS17175 | -
palmitoyl-lipoteichoic acid synthesis (n=24), linked, N-acetylglucosamine substituted | Palmitoyllipoteichoic acid (n=24), linked, unsubstituted + 24 UDP-N-acetyl-alpha-D-glucosamine(2-) ⇌ 24 H+ + Palmitoyllipoteichoic acid (n=24), linked, N-acetyl-D-glucosamine + 24 UDP | cytosol | 2.7.8.- | A1YA_RS17175 | -
stearoyl-lipoteichoic acid synthesis (n=24), linked, N-acetylglucosamine substituted | Stearoyllipoteichoic acid (n=24), linked, unsubstituted + 24 UDP-N-acetyl-alpha-D-glucosamine(2-) ⇌ 24 H+ + Stearoyllipoteichoic acid (n=24), linked, N-acetyl-D-glucosamine + 24 UDP | cytosol | 2.7.8.- | A1YA_RS17175 | -
anteisopentadecanoyl-lipoteichoic acid synthesis (n=24), linked, N-acetylglucosamine substituted | Anteisopentadecanoyllipoteichoic acid (n=24), linked, unsubstituted + 24 UDP-N-acetyl-alpha-D-glucosamine(2-) ⇌ Anteisopentadecanoyllipoteichoic acid (n=24), linked, N-acetyl-D-glucosamine + 24 H+ + 24 UDP | cytosol | 2.7.8.- | A1YA_RS17175 | -
anteisoheptadecanoyl-lipoteichoic acid synthesis (n=24), linked, N-acetylglucosamine substituted | Anteisoheptadecanoyllipoteichoic acid (n=24), linked, unsubstituted + 24 UDP-N-acetyl-alpha-D-glucosamine(2-) ⇌ Anteisoheptadecanoyllipoteichoic acid (n=24), linked, N-acetyl-D-glucosamine + 24 H+ + 24 UDP | cytosol | 2.7.8.- | A1YA_RS17175 | -
isotetradecanoyl-lipoteichoic acid synthesis (n=24), linked, N-acetylglucosamine substituted | Isotetradecanoyllipoteichoic acid (n=24), linked, unsubstituted + 24 UDP-N-acetyl-alpha-D-glucosamine(2-) ⇌ 24 H+ + Isotetradecanoyllipoteichoic acid (n=24), linked, N-acetyl-D-glucosamine + 24 UDP | cytosol | 2.7.8.- | A1YA_RS17175 | -
isopentadecanoyl-lipoteichoic acid synthesis (n=24), linked, N-acetylglucosamine substituted | Isopentadecanoyllipoteichoic acid (n=24), linked, unsubstituted + 24 UDP-N-acetyl-alpha-D-glucosamine(2-) ⇌ 24 H+ + Isopentadecanoyllipoteichoic acid (n=24), linked, N-acetyl-D-glucosamine + 24 UDP | cytosol | 2.7.8.- | A1YA_RS17175 | -
isohexadecanoyl-lipoteichoic acid synthesis (n=24), linked, N-acetylglucosamine substituted | Isohexadecanoyllipoteichoic acid (n=24), linked, unsubstituted + 24 UDP-N-acetyl-alpha-D-glucosamine(2-) ⇌ 24 H+ + Isohexadecanoyllipoteichoic acid (n=24), linked, N-acetyl-D-glucosamine + 24 UDP | cytosol | 2.7.8.- | A1YA_RS17175 | -
isoheptadecanoyl-lipoteichoic acid synthesis (n=24), linked, N-acetylglucosamine substituted | Isoheptadecanoyllipoteichoic acid (n=24), linked, unsubstituted + 24 UDP-N-acetyl-alpha-D-glucosamine(2-) ⇌ 24 H+ + Isoheptadecanoyllipoteichoic acid (n=24), linked, N-acetyl-D-glucosamine + 24 UDP | cytosol | 2.7.8.- | A1YA_RS17175 | -
UDP-N-acetylenolpyruvoylglucosamine reductase | H+ + NADPH + UDP-N-acetyl-3-O-(1-carboxyvinyl)-D-glucosamine → NADP+ + UDP-N-acetylmuramate | cytosol | 1.1.1.158 | A1YA_RS16120 or WP_001016654.1 | -
UDP-N-acetylmuramoyl-L-alanine synthetase | L-alanine + ATP + UDP-N-acetylmuramate → ADP + H+ + phosphate + UDP-N-acetylmuramoyl-L-alanine | cytosol | 6.3.2.8 | A1YA_RS12930 or (WP_000919226.1 or WP_000030922.1) | -
UDP-N-acetylmuramoyl-L-alanyl-D-glutamate synthetase | ATP + D-Glutamate + UDP-N-acetylmuramoyl-L-alanine → ADP + H+ + phosphate + UDP-N-acetylmuramoyl-L-alanyl-D-glutamate | cytosol | 6.3.2.9 | A1YA_RS12945 | -
UDP-N-acetylmuramoyl-L-alanyl-D-glutamate:L-lysine ligase | ATP + L-lysine + UDP-N-acetylmuramoyl-L-alanyl-D-glutamate ⇌ ADP + H+ + phosphate + UDP-N-acetylmuramoyl-L-alanyl-alpha-D-glutamyl-L-lysine | cytosol | - | A1YA_RS21745 or WP_000192752.1 | -
UDP-N-acetylmuramoyl-L-alanyl-D-glutamyl-meso-2,6-diaminopimelate synthetase | meso-2,6-Diaminoheptanedioate + ATP + UDP-N-acetylmuramoyl-L-alanyl-D-glutamate → ADP + H+ + phosphate + UDP-N-acetylmuramoyl-L-alanyl-D-gamma-glutamyl-meso-2,6-diaminopimelate | cytosol | 6.3.2.13 | A1YA_RS12960 | -
UDP-N-acetylmuramoyl-L-alanyl-D-glutamyl-meso-2,6-diaminopimeloyl-D-alanyl-D-alanine synthetase | D-Alanyl-D-alanine + ATP + UDP-N-acetylmuramoyl-L-alanyl-D-gamma-glutamyl-meso-2,6-diaminopimelate → ADP + H+ + phosphate + UDP-N-acetylmuramoyl-L-alanyl-D-glutamyl-meso-2,6-diaminopimeloyl-D-alanyl-D-alanine | cytosol | 6.3.2.15 | - | -
phospho-N-acetylmuramoyl-pentapeptide-transferase (meso-2,6-diaminopimelate) | Undecaprenyl phosphate + UDP-N-acetylmuramoyl-L-alanyl-D-glutamyl-meso-2,6-diaminopimeloyl-D-alanyl-D-alanine → Undecaprenyl-diphospho-N-acetylmuramoyl-L-alanyl-D-glutamyl-meso-2,6-diaminopimeloyl-D-alanyl-D-alanine + UMP | cytosol | 2.7.8.13 | A1YA_RS12950 or WP_000964131.1 | -
UDP-N-acetylglucosamine-N-acetylmuramyl-(pentapeptide)pyrophosphoryl-undecaprenol N-acetylglucosamine transferase | UDP-N-acetyl-alpha-D-glucosamine(2-) + Undecaprenyl-diphospho-N-acetylmuramoyl-L-alanyl-D-glutamyl-meso-2,6-diaminopimeloyl-D-alanyl-D-alanine → H+ + Undecaprenyl-diphospho-N-acetylmuramoyl-(N-acetylglucosamine)-L-ala-D-glu-meso-2,6-diaminopimeloyl-D-ala-D-ala + UDP | cytosol | 2.4.1.227 | A1YA_RS12935 or WP_000016562.1 | -
glutamine synthetase (uaagmda) | ATP + Ammonium + Undecaprenyl-diphospho-N-acetylmuramoyl-(N-acetylglucosamine)-L-ala-D-glu-meso-2,6-diaminopimeloyl-D-ala-D-ala → ADP + H+ + phosphate + Undecaprenyl-diphospho-N-acetylmuramoyl-(N-acetylglucosamine)-L-alanyl-D-glutaminyl-meso-2,6-diaminopimeloyl-D-alanyl-D-alanine | cytosol | 6.3.1.2 | A1YA_RS16650 | -
Peptidoglycan subunit synthesis | Peptidoglycan polymer (n-1 subunits) + H+ + Undecaprenyl-diphospho-N-acetylmuramoyl-(N-acetylglucosamine)-L-ala-D-glu-meso-2,6-diaminopimeloyl-D-ala-D-ala → Peptidoglycan polymer (n subunits) + CO2 + Undecaprenyl diphosphate | cytosol | - | A1YA_RS12630 or A1YA_RS19225 | -
undecaprenyl-diphosphatase | H2O + Undecaprenyl diphosphate → H+ + phosphate + Undecaprenyl phosphate | cytosol | 3.6.1.27 | WP_000892317.1 or A1YA_RS20820 or WP_001305111.1 | -
UDP-N-acetylglucosamine:undecaprenylphosphate N-acetylglucosamine -1-phosphate transferase | UDP-N-acetyl-alpha-D-glucosamine(2-) + Undecaprenyl phosphate → UMP + Undecaprenyl diphospho N-acetyl-glucosamine | cytosol | 2.7.8.33 | A1YA_RS17175 | -
phospho-N-acetylmuramoyl-pentapeptide-transferase (gamma-glutamate) | UDP-N-acetylmuramoyl-L-alanyl-gamma-D-glutamyl-L-lysyl-D-alanyl-D-alanine + Undecaprenyl phosphate → Undecaprenyl-diphospho-N-acetylmuramoyl-L-alanyl-gamma-D-glutamyl-L-lysyl-D-alanyl-D-alanine + UMP | cytosol | 2.7.8.13 | WP_000964131.1 or A1YA_RS12950 | -
UDP-N-acetylglucosamine-N-acetylmuramyl-(pentapeptide)pyrophosphoryl-undecaprenol N-acetylglucosamine transferase | Undecaprenyl-diphospho-N-acetylmuramoyl-L-alanyl-gamma-D-glutamyl-L-lysyl-D-alanyl-D-alanine + UDP-N-acetyl-alpha-D-glucosamine(2-) → H+ + Undecaprenyl-diphospho-N-acetylmuramoyl-(N-acetylglucosamine)-L-alanyl-gamma-D-glutamyl-L-lysyl-D-alanyl-D-alanine + UDP | cytosol | 2.4.1.227 | WP_000016562.1 or A1YA_RS12935 | -
glutamine synthetase (uaaGgla) | ATP + Ammonium + Undecaprenyl-diphospho-N-acetylmuramoyl-(N-acetylglucosamine)-L-alanyl-gamma-D-glutamyl-L-lysyl-D-alanyl-D-alanine → ADP + H+ + phosphate + Undecaprenyl-diphospho-N-acetylmuramoyl-(N-acetylglucosamine)-L-alanyl-D-isoglutaminyl-L-lysyl-D-alanyl-D-alanine | cytosol | 6.3.1.2 | A1YA_RS16650 | -
Undecaprenyl diphosphate synthase | Farnesyl diphosphate + 8 Isopentenyl diphosphate → 8 Diphosphate + Undecaprenyl diphosphate | cytosol | 2.5.1.31 | A1YA_RS12515 | -
URFGTT | 2-Octaprenyl-6-methoxy-1,4-benzoquinone + S-Adenosyl-L-methionine → 2-Octaprenyl-3-methyl-6-methoxy-1,4-benzoquinone + S-Adenosyl-L-homocysteine + H+ | cytosol | 2.1.1.- | 1182712.3.1491_13.peg | -

Subsystem: Cell wall biosynthesis